One subsystem of AGORA2 Cutibacterium acnes HL038PA1, a genome-scale metabolic model of Cutibacterium acnes HL038PA1, version 2.01: 6 reactions and 9 genes.

1. S-Alkyl-L-cysteine S-oxide alkyl-sulfenate-lyase
   S-Alkyl-L-cysteine S-oxide ⇌ 2-aminoacrylic acid + Alkyl sulfenate  (cytosol)
   Genes: WP_002520374.1

2. thiol-containing-reductant:hydroperoxide oxidoreductase
   2 Aryl thiol + Hydroperoxide ⇌ H2O + alcohol + Oxidized thiol-containing reductant (R-S-S-R)  (cytosol)
   Genes: WP_002516758.1 or WP_002515818.1 or WP_002514430.1

3. 2-mercaptoethanesulfonate,acetoacetate:NADP+ oxidoreductase
   Acetoacetate + Coenzyme M + NADP+ ⇌ CO2 + NADPH + 2-(2-Oxopropylthio)ethanesulfonate  (cytosol)
   Genes: WP_002515813.1

4. S-Methyl-3-phospho-1-thio-D-glycerate phosphohydrolase
   H2O + S-Methyl-3-phospho-1-thio-D-glycerate ⇌ H+ + S-Methyl-1-thio-D-glycerate + phosphate  (cytosol)
   Genes: HMPREF9583_RS07755

5. Thioredoxin reductase (EC 1.8.1.9)
   H+ + NADPH + Oxidized thioredoxin ⇌ NADP+ + Reduced thioredoxin  (cytosol)
   Genes: HMPREF9583_RS07690
   MetaNetX MNXR84310

6. Thiosulfate thiol sulfurtransferase
   2 Reduced glutathione + thiosulfate(2-) ⇌ Oxidized glutathione + Hydrogen sulfide + Sulfite  (cytosol)
   Genes: HMPREF9583_RS03425 or WP_002516976.1
   MetaNetX MNXR84885

Genes: WP_002520374.1, WP_002516758.1, WP_002515818.1, WP_002514430.1, WP_002515813.1, HMPREF9583_RS07755, HMPREF9583_RS07690, HMPREF9583_RS03425, WP_002516976.1

Subsystem: Sulfur metabolism